A KEGG organism pathway
Organism: Spinacia oleracea (spinach) (Eukaryotes > Plants > Eudicots > Goosefoot family)
Derived from the reference map by orthology, which does not show that the pathway is active here.
Only part of this genome's gene assignments is listed here. (part 2 of 2)

[Further reactions]
  4-Aminobutanoate <=> Succinate semialdehyde. 4-Aminobutanoate + Pyruvate <=> Succinate semialdehyde + L-Alanine (R10178, EC 2.6.1.96). Catalysed by 4-aminobutyrate---pyruvate transaminase: 110783525, 110783560.
  L-Glutamate <=> L-Glutamyl-tRNA(Glu). tRNA(Glu) + L-Glutamate + ATP <=> L-Glutamyl-tRNA(Glu) + Diphosphate + AMP (R05578, EC 6.1.1.17). Catalysed by glutamyl-tRNA synthetase: 110782558, 110786632.
  L-Glutamyl-tRNA(Glu) <=> (S)-4-Amino-5-oxopentanoate. L-Glutamyl-tRNA(Glu) + NADPH + H+ <=> (S)-4-Amino-5-oxopentanoate + tRNA(Glu) + NADP+ (R04109, EC 1.2.1.70). Catalysed by glutamyl-tRNA reductase: 110802086.
  (S)-4-Amino-5-oxopentanoate <=> 5-Aminolevulinate. 5-Aminolevulinate <=> (S)-4-Amino-5-oxopentanoate (R02272, EC 5.4.3.8). Catalysed by glutamate-1-semialdehyde 2,1-aminomutase: 110786039.
  5-Aminolevulinate <=> Porphobilinogen. 2 5-Aminolevulinate <=> Porphobilinogen + 2 H2O (R00036, EC 4.2.1.24). Catalysed by porphobilinogen synthase: 110796930.
  Porphobilinogen <=> Hydroxymethylbilane. 4 Porphobilinogen + H2O <=> Hydroxymethylbilane + 4 Ammonia (R00084, EC 2.5.1.61). Catalysed by hydroxymethylbilane synthase: 110777781.
  Hydroxymethylbilane <=> Uroporphyrinogen III. Hydroxymethylbilane <=> Uroporphyrinogen III + H2O (R03165, EC 4.2.1.75). Catalysed by uroporphyrinogen-III synthase: 110795538.
  Uroporphyrinogen III <=> Precorrin 2. 2 S-Adenosyl-L-methionine + Uroporphyrinogen III <=> 2 S-Adenosyl-L-homocysteine + Precorrin 2 (R03194, EC 2.1.1.107). Catalysed by uroporphyrin-III C-methyltransferase: 110792952.
  Isocitrate <=> Glyoxylate. Isocitrate <=> Succinate + Glyoxylate (R00479, EC 4.1.3.1). Catalysed by isocitrate/methylisocitrate lyase: 110795414.
  Isocitrate <=> 2-Oxoglutarate. Isocitrate + NAD+ <=> 2-Oxoglutarate + CO2 + NADH + H+ (R00709, EC 1.1.1.41). Catalysed by isocitrate dehydrogenase (NAD+): 110789597, 110796048, 110805959.
  3-Phospho-D-glycerate <=> 3-Phosphonooxypyruvate. 3-Phospho-D-glycerate + NAD+ <=> 3-Phosphonooxypyruvate + NADH + H+ (R01513, EC 1.1.1.95). Catalysed by D-3-phosphoglycerate dehydrogenase / 2-oxoglutarate reductase: 110779662, 110799441.
  D-Glyceraldehyde 3-phosphate <=> 3-Phospho-D-glycerate. D-Glyceraldehyde 3-phosphate + NADP+ + H2O <=> 3-Phospho-D-glycerate + NADPH + H+ (R01058, EC 1.2.1.9). Catalysed by glyceraldehyde-3-phosphate dehydrogenase (NADP+): 110803491.
  D-Fructose 6-phosphate <=> D-Fructose 1,6-bisphosphate. Diphosphate + D-Fructose 6-phosphate <=> Orthophosphate + D-Fructose 1,6-bisphosphate (R00764, EC 2.7.1.90). Catalysed by diphosphate-dependent phosphofructokinase: 110777041, 110794989.
  D-Ribose 5-phosphate <=> 5-Phospho-alpha-D-ribose 1-diphosphate. ATP + D-Ribose 5-phosphate <=> AMP + 5-Phospho-alpha-D-ribose 1-diphosphate (R01049, EC 2.7.6.1). Catalysed by ribose-phosphate pyrophosphokinase: 110792433, 110793298.
  Delta1-Piperideine-2-carboxylate <=> L-Pipecolate. L-Pipecolate + NAD+ <=> Delta1-Piperideine-2-carboxylate + NADH + H+ (R02201, EC 1.5.1.1). Catalysed by 1-piperideine-2-carboxylate/1-pyrroline-2-carboxylate reductase [NAD(P)H]: 110784097.
  L-Pipecolate <=> (S)-2,3,4,5-Tetrahydropyridine-2-carboxylate. L-Pipecolate + Oxygen <=> (S)-2,3,4,5-Tetrahydropyridine-2-carboxylate + Hydrogen peroxide (R02204, EC 1.5.3.7). Catalysed by sarcosine oxidase / L-pipecolate oxidase: 110803326.
  L-2-Aminoadipate 6-semialdehyde <=> L-2-Aminoadipate. L-2-Aminoadipate 6-semialdehyde + NAD+ + H2O <=> L-2-Aminoadipate + NADH + H+ (R03102, EC 1.2.1.31). Catalysed by aldehyde dehydrogenase family 7 member A1: 110804032.
  L-2-Aminoadipate 6-semialdehyde <=> L-2-Aminoadipate. L-2-Aminoadipate 6-semialdehyde + NADP+ + H2O <=> L-2-Aminoadipate + NADPH + H+ (R03103, EC 1.2.1.31). Catalysed by aldehyde dehydrogenase family 7 member A1: 110804032.
  L-Serine <=> O-Acetyl-L-serine. L-Serine + Acetyl-CoA <=> O-Acetyl-L-serine + CoA (R00586, EC 2.3.1.30). Catalysed by serine O-acetyltransferase: 110780023, 110782689.
  Hydrogen sulfide + O-Acetyl-L-serine <=> Acetate + L-Cysteine. O-Acetyl-L-serine + Hydrogen sulfide <=> L-Cysteine + Acetate (R00897, EC 2.5.1.47). Catalysed by cysteine synthase: 110782735, 110785398, 110788511, 110788527; L-3-cyanoalanine synthase/ cysteine synthase: 110789773.
  L-Serine <=> 5,10-Methylenetetrahydromethanopterin. L-Serine + 5,6,7,8-Tetrahydromethanopterin <=> 5,10-Methylenetetrahydromethanopterin + Glycine + H2O (R09099, EC 2.1.2.1). Catalysed by glycine hydroxymethyltransferase: 110789254, 110791035, 110796500, 110798990, 110799021.
  2-Phospho-D-glycerate <=> 3-Phospho-D-glycerate (R01518, EC 5.4.2.11, 5.4.2.12). Catalysed by 2,3-bisphosphoglycerate-dependent phosphoglycerate mutase: 110796156; 2,3-bisphosphoglycerate-independent phosphoglycerate mutase: 110783740, 110804669; 2,3-bisphosphoglycerate-dependent phosphoglycerate mutase: 110799832, 110799834.
  alpha-D-Glucose 6-phosphate <=> beta-D-Fructose 6-phosphate (R02740, EC 5.3.1.9). Catalysed by glucose-6-phosphate isomerase: 110800798, 110801368.
  Homogentisate <=> 4-Maleylacetoacetate. Homogentisate + Oxygen <=> 4-Maleylacetoacetate (R02519, EC 1.13.11.5). Catalysed by homogentisate 1,2-dioxygenase: 110804585.
  4-Maleylacetoacetate <=> 4-Fumarylacetoacetate (R03181, EC 5.2.1.2). Catalysed by maleylacetoacetate isomerase: 110789162, 110798110.
  3-Fumarylpyruvate <=> Fumarate + Pyruvate. 3-Fumarylpyruvate + H2O <=> Fumarate + Pyruvate (R01085, EC 3.7.1.5). Catalysed by acylpyruvate hydrolase: 110776106, 110785559.
  Formate <=> CO2. Formate + NAD+ <=> H+ + CO2 + NADH (R00519, EC 1.17.1.9). Catalysed by formate dehydrogenase: 110805279.
  S-(Hydroxymethyl)glutathione <=> S-Formylglutathione. S-(Hydroxymethyl)glutathione + NAD+ <=> S-Formylglutathione + NADH + H+ (R06983, EC 1.1.1.284). Catalysed by S-(hydroxymethyl)glutathione dehydrogenase / alcohol dehydrogenase: 110787570, 110802526, 110802527, 110805106.
  S-Formylglutathione <=> Formate. S-Formylglutathione + H2O <=> Formate + Glutathione (R00527, EC 3.1.2.12). Catalysed by S-formylglutathione hydrolase: 110802227.
  D-Gluconic acid <=> 6-Phospho-D-gluconate. ATP + D-Gluconic acid <=> ADP + 6-Phospho-D-gluconate (R01737, EC 2.7.1.12). Catalysed by gluconokinase: 110786083.
  L-Aspartate 4-semialdehyde <=> (2S,4S)-4-Hydroxy-2,3,4,5-tetrahydrodipicolinate. L-Aspartate 4-semialdehyde + Pyruvate <=> (2S,4S)-4-Hydroxy-2,3,4,5-tetrahydrodipicolinate + H2O (R10147, EC 4.3.3.7). Catalysed by 4-hydroxy-tetrahydrodipicolinate synthase: 110779570.
  Xanthine <=> Urate. Xanthine + NAD+ + H2O <=> Urate + NADH + H+ (R02103, EC 1.17.1.4). Catalysed by xanthine dehydrogenase/oxidase: 110801608.
  Urate <=> 5-Hydroxyisourate. Urate + Oxygen + H2O <=> 5-Hydroxyisourate + Hydrogen peroxide (R02106, EC 1.7.3.3). Catalysed by urate oxidase: 110804304.
  (S)-Allantoin <=> Allantoate. (S)-Allantoin + H2O <=> Allantoate (R02425, EC 3.5.2.5). Catalysed by allantoinase: 110792628.
  Urea <=> HCO3- + Ammonia. Urea + 2 H2O <=> HCO3- + 2 Ammonia (R13420, EC 3.5.1.5). Catalysed by urease: 110794106.
  Ammonia <=> L-Glutamine. ATP + L-Glutamate + Ammonia <=> ADP + Orthophosphate + L-Glutamine (R00253, EC 6.3.1.2). Catalysed by glutamine synthetase: 110786145, 110788810, 110794296.
  (S)-Ureidoglycolate <=> Ammonia + CO2. (S)-Ureidoglycolate + H2O <=> Glyoxylate + 2 Ammonia + CO2 (R00469, EC 3.5.1.116). Catalysed by ureidoglycolate amidohydrolase: 110782326.
  Allantoate <=> (S)-Ureidoglycine. Allantoate + H2O <=> (S)-Ureidoglycine + Ammonia + CO2 (R02423, EC 3.5.3.9). Catalysed by allantoate deiminase: 110796290.
  (S)-Ureidoglycine <=> (S)-Ureidoglycolate. (S)-Ureidoglycine + H2O <=> (S)-Ureidoglycolate + Ammonia (R05554, EC 3.5.3.26). Catalysed by (S)-ureidoglycine aminohydrolase: 110781772.
  1,3,7-Trimethyluric acid <=> 3,6,8-Trimethylallantoin. 1,3,7-Trimethyluric acid + Oxygen + 2 H2O <=> 3,6,8-Trimethylallantoin + CO2 + Hydrogen peroxide (R07981, EC 1.7.3.3). Catalysed by urate oxidase: 110804304.
  Acrylic acid <=> Acrylamide. Acrylic acid + Ammonia <=> Acrylamide + H2O (R05551, EC 3.5.1.4). Catalysed by amidase: 110783183, 110786200, 110786527, 110788545.
  Sulfate <=> Adenylyl sulfate. ADP + Sulfate <=> Orthophosphate + Adenylyl sulfate (R00530, EC 2.7.7.5). Catalysed by sulfate adenylyltransferase (ADP) / adenylylsulfatase: 110788318.
  3'-Phosphoadenylyl sulfate <=> Adenylyl sulfate. 3'-Phosphoadenylyl sulfate + H2O <=> Adenylyl sulfate + Orthophosphate (R00508, EC 3.1.3.7). Catalysed by 3'(2'), 5'-bisphosphate nucleotidase: 110787332, 110795956, 110803537; 3'(2'), 5'-bisphosphate nucleotidase / inositol polyphosphate 1-phosphatase: 110800752.
  Sulfite <=> Sulfate. Sulfite + Oxygen + H2O <=> Sulfate + Hydrogen peroxide (R00533, EC 1.8.3.1). Catalysed by sulfite oxidase: 110783516.
  Sulfite <=> Adenylyl sulfate. AMP + Sulfite + Glutathione disulfide <=> Adenylyl sulfate + 2 Glutathione (R05717, EC 1.8.4.9). Catalysed by adenylyl-sulfate reductase (glutathione): 110792539.
  S-Sulfanylglutathione <=> Sulfite. S-Sulfanylglutathione + Oxygen + H2O <=> Glutathione + Sulfite (R08678, EC 1.13.11.18). Catalysed by sulfur dioxygenase: 110775567.
  Methanethiol <=> Hydrogen sulfide. Methanethiol + Oxygen + H2O <=> Hydrogen sulfide + Formaldehyde + Hydrogen peroxide (R01851, EC 1.8.3.4). Catalysed by methanethiol oxidase: 110776406.
  Thiosulfate <=> Sulfite. Thiosulfate + Cyanide ion <=> Sulfite + Thiocyanate (R01931, EC 2.8.1.1). Catalysed by thiosulfate/3-mercaptopyruvate sulfurtransferase: 110804417.
  D-Glucose 1-phosphate <=> UDP-glucose. UTP + D-Glucose 1-phosphate <=> Diphosphate + UDP-glucose (R00289, EC 2.7.7.64, 2.7.7.9). Catalysed by UTP--glucose-1-phosphate uridylyltransferase: 110795345; UDP-sugar pyrophosphorylase: 110782013.
  UDP-glucose <=> UDP-glucuronate. UDP-glucose + H2O + 2 NAD+ <=> UDP-glucuronate + 2 NADH + 2 H+ (R00286, EC 1.1.1.22). Catalysed by UDPglucose 6-dehydrogenase: 110778745, 110789869, 110795915.
  O-Phospho-L-serine <=> L-Serine. O-Phospho-L-serine + H2O <=> L-Serine + Orthophosphate (R00582, EC 3.1.3.3). Catalysed by phosphoserine phosphatase: 110795639.
  Ethanol <=> Acetaldehyde. Ethanol + NADP+ <=> Acetaldehyde + NADPH + H+ (R00746, EC 1.1.1.2). Catalysed by alcohol dehydrogenase (NADP+): 110785407, 110793140, 110794749, 110794792.
  Ethanol <=> Acetaldehyde. Ethanol + NAD+ <=> Acetaldehyde + NADH + H+ (R00754, EC 1.1.1.1). Catalysed by alcohol dehydrogenase: 110806039; S-(hydroxymethyl)glutathione dehydrogenase / alcohol dehydrogenase: 110787570, 110802526, 110802527, 110805106; alcohol dehydrogenase class-P: 110806039, 110782053, 110788771.
  D-Fructose 1-phosphate <=> Glycerone phosphate. D-Fructose 1-phosphate <=> Glycerone phosphate + D-Glyceraldehyde (R02568, EC 4.1.2.13). Catalysed by fructose-bisphosphate aldolase, class I: 110778464, 110782089, 110786983, 110789721, 110792711, 110798352.
  alpha-D-Glucose <=> beta-D-Glucose (R01602, EC 5.1.3.3). Catalysed by aldose 1-epimerase: 110777595, 110778491, 110783282, 110800252.
  beta-D-Glucose <=> beta-D-Glucose 6-phosphate. ATP + beta-D-Glucose <=> ADP + beta-D-Glucose 6-phosphate (R01600, EC 2.7.1.1). Catalysed by hexokinase: 110775512, 110783284, 110796875, 110796876, 110796877, 110800744.
  alpha-D-Glucose <=> alpha-D-Glucose 6-phosphate. ATP + alpha-D-Glucose <=> ADP + alpha-D-Glucose 6-phosphate (R01786, EC 2.7.1.1). Catalysed by hexokinase: 110775512, 110783284, 110796875, 110796876, 110796877, 110800744.
  D-Glucose 1-phosphate <=> alpha-D-Glucose 6-phosphate (R00959, EC 5.4.2.2). Catalysed by phosphoglucomutase: 110782438, 110791728.
  Benzoyl phosphate <=> Benzoate. Benzoyl phosphate + H2O <=> Benzoate + Orthophosphate (R01421, EC 3.6.1.7). Catalysed by acylphosphatase: 110786949.
  D-Glucuronate <=> D-Glucuronate 1-phosphate. ATP + D-Glucuronate <=> ADP + D-Glucuronate 1-phosphate (R01476, EC 2.7.1.43). Catalysed by glucuronokinase: 110795445.
  D-Glucuronate 1-phosphate <=> UDP-glucuronate. UTP + D-Glucuronate 1-phosphate <=> Diphosphate + UDP-glucuronate (R01381, EC 2.7.7.64). Catalysed by UDP-sugar pyrophosphorylase: 110782013.
  Pyridoxine <=> Pyridoxal. Pyridoxine + NADP+ <=> Pyridoxal + NADPH + H+ (R01708, EC 1.1.1.65). Catalysed by pyridoxine 4-dehydrogenase: 110797214.
  Pyridoxamine <=> Pyridoxal. Pyridoxamine + H2O + Oxygen <=> Pyridoxal + Ammonia + Hydrogen peroxide (R01710, EC 1.4.3.5). Catalysed by pyridoxamine 5'-phosphate oxidase: 110786491; pyridoxal 5'-phosphate synthase / NAD(P)H-hydrate epimerase: 110802155.
  Pyridoxine <=> Pyridoxal. Pyridoxine + Oxygen <=> Pyridoxal + Hydrogen peroxide (R01711, EC 1.4.3.5). Catalysed by pyridoxamine 5'-phosphate oxidase: 110786491; pyridoxal 5'-phosphate synthase / NAD(P)H-hydrate epimerase: 110802155.
  L-Homoserine <=> O-Phospho-L-homoserine. ATP + L-Homoserine <=> ADP + O-Phospho-L-homoserine (R01771, EC 2.7.1.39). Catalysed by homoserine kinase: 110786650.
  O-Phospho-L-homoserine <=> L-Threonine. O-Phospho-L-homoserine + H2O <=> L-Threonine + Orthophosphate (R01466, EC 4.2.3.1). Catalysed by threonine synthase: 110776734.
  L-Threonine <=> Glycine. L-Threonine <=> Glycine + Acetaldehyde (R00751, EC 4.1.2.48). Catalysed by threonine aldolase: 110798492.
  L-Homoserine <=> L-Aspartate 4-semialdehyde. L-Homoserine + NAD+ <=> L-Aspartate 4-semialdehyde + NADH + H+ (R01773, EC 1.1.1.3). Catalysed by bifunctional aspartokinase / homoserine dehydrogenase 1: 110797740.
  L-Homoserine <=> L-Aspartate 4-semialdehyde. L-Homoserine + NADP+ <=> L-Aspartate 4-semialdehyde + NADPH + H+ (R01775, EC 1.1.1.3). Catalysed by bifunctional aspartokinase / homoserine dehydrogenase 1: 110797740.
  Pectin <=> Pectate. Pectin + n H2O <=> n Methanol + Pectate (R02362, EC 3.1.1.11). Catalysed by pectinesterase: 110775883, 110775917, 110776187, 110776450, 110776931, 110776935, 110778391, 110778774, 110781344, 110782262, 110782379, 110782721, 110787198, 110789718, 110790561, 110790562, 110790564, 110790967, 110791513, 110792045, 110792090, 110796485, 110796673, 110796693, 110796694, 110796695, 110796696, 110797398, 110798264, 110799979, 110799982, 110801555, 110801559, 110802997, 110803083, 110805876.
  Pectate <=> Digalacturonate. Pectate + H2O <=> Digalacturonate + Pectate (R02360, EC 3.2.1.15). Catalysed by polygalacturonase: 110776565, 110778090, 110778790, 110778791, 110778794, 110783045, 110783258, 110784636, 110786285, 110786751, 110786754, 110788920, 110791933, 110793543, 110793544, 110793546, 110795855, 110802020.
  Digalacturonate <=> D-Galacturonate. Digalacturonate + H2O <=> 2 D-Galacturonate (R07413, EC 3.2.1.67). Catalysed by galacturan 1,4-alpha-galacturonidase: 110781607, 110781733, 110782219, 110784513, 110784763, 110784843, 110785541, 110786596, 110799624, 110799820, 110801578, 110801579, 110804571, 110804933, 110805872, 130472088.
  Pectate <=> 4-(4-Deoxy-alpha-D-gluc-4-enuronosyl)-D-galacturonate. Pectate <=> 4-(4-Deoxy-alpha-D-gluc-4-enuronosyl)-D-galacturonate + Pectate (R02361, EC 4.2.2.2). Catalysed by pectate lyase: 110776521, 110778168, 110781954, 110784440, 110785137, 110786054, 110788774, 110788777, 110790510, 110791183, 110793638, 110794560, 110798602, 110800068.
  (S)-Lactate <=> Pyruvate. (S)-Lactate + NAD+ <=> Pyruvate + NADH + H+ (R00703, EC 1.1.1.27). Catalysed by L-lactate dehydrogenase: 110792497.
  6-Hydroxyhexanoic acid <=> Adipate semialdehyde. 6-Hydroxyhexanoic acid + NADP+ <=> Adipate semialdehyde + NADPH + H+ (R05231, EC 1.1.1.2). Catalysed by alcohol dehydrogenase (NADP+): 110785407, 110793140, 110794749, 110794792.
  LL-2,6-Diaminoheptanedioate <=> meso-2,6-Diaminoheptanedioate (R02735, EC 5.1.1.7). Catalysed by diaminopimelate epimerase: 110797400.
  meso-2,6-Diaminoheptanedioate <=> L-Lysine. meso-2,6-Diaminoheptanedioate <=> L-Lysine + CO2 (R00451, EC 4.1.1.20). Catalysed by diaminopimelate decarboxylase: 110803060.
  3-Hydroxy-3-(4-methylpent-3-en-1-yl)glutaryl-CoA <=> 7-Methyl-3-oxo-6-octenoyl-CoA. 3-Hydroxy-3-(4-methylpent-3-en-1-yl)glutaryl-CoA <=> 7-Methyl-3-oxo-6-octenoyl-CoA + Acetate (R08090, EC 4.1.3.4). Catalysed by hydroxymethylglutaryl-CoA lyase: 110783338, 110801250.
  (2E)-5-Methylhexa-2,4-dienoyl-CoA <=> 3-Hydroxy-5-methylhex-4-enoyl-CoA. (2E)-5-Methylhexa-2,4-dienoyl-CoA + H2O <=> 3-Hydroxy-5-methylhex-4-enoyl-CoA (R08093, EC 4.2.1.17). Catalysed by enoyl-CoA hydratase: 110776923.
  O-Phospho-L-serine <=> 3-Phosphonooxypyruvate. O-Phospho-L-serine + 2-Oxoglutarate <=> 3-Phosphonooxypyruvate + L-Glutamate (R04173, EC 2.6.1.52). Catalysed by phosphoserine aminotransferase: PSA (110788367).
  2,3,4,5-Tetrahydrodipicolinate <=> (2S,4S)-4-Hydroxy-2,3,4,5-tetrahydrodipicolinate. 2,3,4,5-Tetrahydrodipicolinate + NAD+ + H2O <=> (2S,4S)-4-Hydroxy-2,3,4,5-tetrahydrodipicolinate + NADH + H+ (R04198, EC 1.17.1.8). Catalysed by 4-hydroxy-tetrahydrodipicolinate reductase: 110782928.
  2,3,4,5-Tetrahydrodipicolinate <=> (2S,4S)-4-Hydroxy-2,3,4,5-tetrahydrodipicolinate. 2,3,4,5-Tetrahydrodipicolinate + NADP+ + H2O <=> (2S,4S)-4-Hydroxy-2,3,4,5-tetrahydrodipicolinate + NADPH + H+ (R04199, EC 1.17.1.8). Catalysed by 4-hydroxy-tetrahydrodipicolinate reductase: 110782928.
  Chloroacetaldehyde <=> Chloroacetic acid. Chloroacetaldehyde + NAD+ + H2O <=> Chloroacetic acid + NADH + H+ (R05286, EC 1.2.1.3). Catalysed by aldehyde dehydrogenase (NAD+): 110782931, 110782932, 110789203, 110790139, 110791847, 110797405, 110801585, 110802654.
  trans-3-Chloro-2-propene-1-ol <=> trans-3-Chloroallyl aldehyde. trans-3-Chloro-2-propene-1-ol + NAD+ <=> trans-3-Chloroallyl aldehyde + NADH + H+ (R05233, EC 1.1.1.1). Catalysed by alcohol dehydrogenase: 110806039; S-(hydroxymethyl)glutathione dehydrogenase / alcohol dehydrogenase: 110787570, 110802526, 110802527, 110805106.
  trans-3-Chloroallyl aldehyde <=> trans-3-Chloroacrylic acid. trans-3-Chloroallyl aldehyde + H2O <=> trans-3-Chloroacrylic acid + 2 H+ (R05237, EC 1.2.1.3). Catalysed by aldehyde dehydrogenase (NAD+): 110782931, 110782932, 110789203, 110790139, 110791847, 110797405, 110801585, 110802654.
  cis-3-Chloro-2-propene-1-ol <=> cis-3-Chloroallyl aldehyde. cis-3-Chloro-2-propene-1-ol + NAD+ <=> cis-3-Chloroallyl aldehyde + NADH + H+ (R05234, EC 1.1.1.1). Catalysed by alcohol dehydrogenase: 110806039; S-(hydroxymethyl)glutathione dehydrogenase / alcohol dehydrogenase: 110787570, 110802526, 110802527, 110805106.
  cis-3-Chloroallyl aldehyde <=> cis-3-Chloroacrylic acid. cis-3-Chloroallyl aldehyde + H2O <=> cis-3-Chloroacrylic acid + 2 H+ (R05238, EC 1.2.1.3). Catalysed by aldehyde dehydrogenase (NAD+): 110782931, 110782932, 110789203, 110790139, 110791847, 110797405, 110801585, 110802654.
  1-Hydroxymethylnaphthalene <=> 1-Naphthaldehyde. 1-Hydroxymethylnaphthalene + NAD+ <=> 1-Naphthaldehyde + NADH + H+ (R06917, EC 1.1.1.1). Catalysed by alcohol dehydrogenase: 110806039; S-(hydroxymethyl)glutathione dehydrogenase / alcohol dehydrogenase: 110787570, 110802526, 110802527, 110805106.
  (2-Naphthyl)methanol <=> 2-Naphthaldehyde. (2-Naphthyl)methanol + NAD+ <=> 2-Naphthaldehyde + NADH + H+ (R06927, EC 1.1.1.1). Catalysed by alcohol dehydrogenase: 110806039; S-(hydroxymethyl)glutathione dehydrogenase / alcohol dehydrogenase: 110787570, 110802526, 110802527, 110805106.
  2-Phenylacetamide <=> Phenylacetic acid. 2-Phenylacetamide + H2O <=> Phenylacetic acid + Ammonia (R02540, EC 3.5.1.4). Catalysed by amidase: 110783183, 110786200, 110786527, 110788545.
  Benzamide <=> Benzoate. Benzamide + H2O <=> Benzoate + Ammonia (R05590, EC 3.5.1.4). Catalysed by amidase: 110783183, 110786200, 110786527, 110788545.
  (R)-Lactate <=> Methylglyoxal. (R)-Lactate <=> Methylglyoxal + H2O (R09796, EC 4.2.1.130). Catalysed by D-lactate dehydratase: 110798222.

[Other genes on the map]
  110786854: isoprenylcysteine alpha-carbonyl methylesterase ICME-like isoform X1 [K15889; EC 3.1.1.-]

This pathway is Microbial metabolism in diverse environments - Spinacia oleracea (spinach).
KEGG pathway soe01120

[Modules complete in this genome]
  Pentose phosphate pathway, non-oxidative phase, fructose-6P => ribose-5P (M00007)
  C4-dicarboxylic acid cycle, phosphoenolpyruvate carboxykinase type (M00170)
  C4-dicarboxylic acid cycle, NAD - malic enzyme type (M00171)
  C4-dicarboxylic acid cycle, NADP - malic enzyme type (M00172)
  Assimilatory nitrate reduction, nitrate => ammonia (M00531)
  CAM (Crassulacean acid metabolism), dark (M00168)
  Reductive pentose phosphate cycle (Calvin cycle) (M00165)
  CAM (Crassulacean acid metabolism), light (M00169)
